A KEGG organism pathway
Organism: Serratia sp. FGI94 (Prokaryotes > Bacteria > Enterobacteria > Serratia)
Derived from the reference map by orthology, which does not show that the pathway is active here.

Reaction sequence 1
1. ADP => dADP. dADP + Thioredoxin disulfide + H2O <=> Thioredoxin + ADP (R02017, EC 1.17.4.1). Catalysed by ribonucleoside-diphosphate reductase alpha chain: D781_3063, D781_3464; ribonucleoside-diphosphate reductase beta chain: D781_3064, D781_3465.
2. dADP <=> dATP. ATP + dADP <=> ADP + dATP (R01137, EC 2.7.4.6). Catalysed by nucleoside-diphosphate kinase: D781_3366.
3. New starting compound: GDP => dGDP. dGDP + Thioredoxin disulfide + H2O <=> GDP + Thioredoxin (R02019, EC 1.17.4.1). Catalysed by ribonucleoside-diphosphate reductase alpha chain: D781_3063, D781_3464; ribonucleoside-diphosphate reductase beta chain: D781_3064, D781_3465.
4. dGDP <=> dGTP. ATP + dGDP <=> ADP + dGTP (R01857, EC 2.7.4.6). Catalysed by nucleoside-diphosphate kinase: D781_3366.
5. New starting compound: CDP => dCDP. dCDP + Thioredoxin disulfide + H2O <=> Thioredoxin + CDP (R02024, EC 1.17.4.1). Catalysed by ribonucleoside-diphosphate reductase alpha chain: D781_3063, D781_3464; ribonucleoside-diphosphate reductase beta chain: D781_3064, D781_3465.
6. dCDP <=> dCTP. ATP + dCDP <=> ADP + dCTP (R02326, EC 2.7.4.6). Catalysed by nucleoside-diphosphate kinase: D781_3366.
7. New starting compound: UDP <=> dUDP. dUDP + Thioredoxin disulfide + H2O <=> Thioredoxin + UDP (R02018, EC 1.17.4.1). Catalysed by ribonucleoside-diphosphate reductase alpha chain: D781_3063, D781_3464; ribonucleoside-diphosphate reductase beta chain: D781_3064, D781_3465.
8. dUDP <=> dUTP. ATP + dUDP <=> ADP + dUTP (R02331, EC 2.7.4.6). Catalysed by nucleoside-diphosphate kinase: D781_3366.

Reaction sequence 2
1. UDP <=> dUDP. Reaction R02018 (D781_3063, D781_3464, D781_3064, D781_3465), as in step 7 of reaction sequence 1.
2. dUDP <=> dUTP. Reaction R02331 (D781_3366), as in step 8 of reaction sequence 1.
3. dUTP => dUMP. dUTP + H2O <=> dUMP + Diphosphate (R02100, EC 3.6.1.23). Catalysed by dUTP diphosphatase: D781_4509.
4. dUMP => dTMP. dUMP + 5,10-Methylenetetrahydrofolate <=> Dihydrofolate + dTMP (R02101, EC 2.1.1.45). Catalysed by thymidylate synthase: D781_3564.
5. dTMP => dTDP. ATP + dTMP <=> ADP + dTDP (R02094, EC 2.7.4.9). Catalysed by dTMP kinase: D781_1821.
6. dTDP <=> dTTP. ATP + dTDP <=> ADP + dTTP (R02093, EC 2.7.4.6). Catalysed by nucleoside-diphosphate kinase: D781_3366.

Reaction sequence 3
1. IMP => Xanthosine 5'-phosphate. IMP + NAD+ + H2O <=> Xanthosine 5'-phosphate + NADH + H+ (R01130, EC 1.1.1.205). Catalysed by IMP dehydrogenase: D781_3349.
2. Xanthosine 5'-phosphate => GMP. ATP + Xanthosine 5'-phosphate + Ammonia <=> AMP + Diphosphate + GMP (R01230, EC 6.3.5.2). Catalysed by GMP synthase (glutamine-hydrolysing): D781_3348, D781_4041. Alternatively: ATP + Xanthosine 5'-phosphate + L-Glutamine + H2O <=> AMP + Diphosphate + GMP + L-Glutamate (R01231, EC 6.3.5.2). Catalysed by GMP synthase (glutamine-hydrolysing): D781_3348, D781_4041.
3. GMP <=> GDP. ATP + GMP <=> ADP + GDP (R00332, EC 2.7.4.8). Catalysed by guanylate kinase: D781_4530.
4. GDP <=> GTP. ATP + GDP <=> ADP + GTP (R00330, EC 2.7.4.6). Catalysed by nucleoside-diphosphate kinase: D781_3366.

Reaction sequence 4
1. UMP <=> UDP. ATP + UMP <=> ADP + UDP (R00158, EC 2.7.4.22). Catalysed by uridylate kinase: D781_3526.
2. UDP <=> UTP. ATP + UDP <=> ADP + UTP (R00156, EC 2.7.4.6). Catalysed by nucleoside-diphosphate kinase: D781_3366.
3. UTP => CTP. ATP + UTP + Ammonia <=> ADP + Orthophosphate + CTP (R00571, EC 6.3.4.2). Catalysed by CTP synthase: D781_0755. Alternatively: ATP + UTP + L-Glutamine + H2O <=> ADP + Orthophosphate + CTP + L-Glutamate (R00573, EC 6.3.4.2). Catalysed by CTP synthase: D781_0755.
4. CTP <=> CDP. ATP + CDP <=> ADP + CTP (R00570, EC 2.7.4.6). Catalysed by nucleoside-diphosphate kinase: D781_3366.

Reaction sequence 5 (genes listed for only part of it)
1. AMP => IMP. Reaction R00181. No gene is listed for this step.
2. IMP => Inosine. IMP + H2O <=> Inosine + Orthophosphate (R01126, EC 3.1.3.5, 3.1.3.-). Catalysed by 5'-nucleotidase: D781_1149; 5'/3'-nucleotidase: D781_0516, D781_0783; 5'-nucleotidase / UDP-sugar diphosphatase: D781_1070; GMP/IMP 5'-nucleotidase: D781_4334.
3. From the substrate of step 1: AMP => Adenosine. AMP + H2O <=> Adenosine + Orthophosphate (R00183, EC 3.1.3.5). Catalysed by 5'-nucleotidase: D781_1149; 5'/3'-nucleotidase: D781_0516, D781_0783; 5'-nucleotidase / UDP-sugar diphosphatase: D781_1070.
4. Adenosine => Inosine. Adenosine + H2O <=> Inosine + Ammonia (R01560, EC 3.5.4.4). Catalysed by adenosine deaminase: D781_2379; purine-nucleoside/S-methyl-5'-thioadenosine phosphorylase / adenosine deaminase: D781_0846.
5. Inosine <=> Hypoxanthine. Inosine + Orthophosphate <=> Hypoxanthine + alpha-D-Ribose 1-phosphate (R01863, EC 2.4.2.1). Catalysed by purine-nucleoside phosphorylase: D781_0614; purine-nucleoside/S-methyl-5'-thioadenosine phosphorylase / adenosine deaminase: D781_0846; purine/pyrimidine-nucleoside phosphorylase: D781_0959.
6. Hypoxanthine => Xanthine. Hypoxanthine + NAD+ + H2O <=> Xanthine + NADH + H+ (R01768, EC 1.17.1.4). Catalysed by xanthine dehydrogenase small subunit: D781_2350; xanthine dehydrogenase large subunit: D781_2349.
7. Xanthine => Urate. Xanthine + NAD+ + H2O <=> Urate + NADH + H+ (R02103, EC 1.17.1.4). Catalysed by xanthine dehydrogenase small subunit: D781_2350; xanthine dehydrogenase large subunit: D781_2349.

Reaction sequence 6
1. IMP => N6-(1,2-Dicarboxyethyl)-AMP. GTP + IMP + L-Aspartate <=> GDP + Orthophosphate + N6-(1,2-Dicarboxyethyl)-AMP (R01135, EC 6.3.4.4). Catalysed by adenylosuccinate synthase: D781_0339.
2. N6-(1,2-Dicarboxyethyl)-AMP => AMP. N6-(1,2-Dicarboxyethyl)-AMP <=> Fumarate + AMP (R01083, EC 4.3.2.2). Catalysed by adenylosuccinate lyase: D781_1860.
3. AMP <=> ADP. ATP + AMP <=> 2 ADP (R00127, EC 2.7.4.3). Catalysed by adenylate kinase: D781_1062.
4. ADP <=> ATP. ATP + NDP <=> ADP + Nucleoside triphosphate (R00331, EC 2.7.4.6). Catalysed by nucleoside-diphosphate kinase: D781_3366.

Reaction sequence 7
1. GMP => Guanosine. GMP + H2O <=> Guanosine + Orthophosphate (R01227, EC 3.1.3.5, 3.1.3.-). Catalysed by 5'-nucleotidase: D781_1149; 5'/3'-nucleotidase: D781_0516, D781_0783; 5'-nucleotidase / UDP-sugar diphosphatase: D781_1070; GMP/IMP 5'-nucleotidase: D781_4334.
2. Guanosine <=> Guanine. Guanosine + Orthophosphate <=> Guanine + alpha-D-Ribose 1-phosphate (R02147, EC 2.4.2.1). Catalysed by purine-nucleoside phosphorylase: D781_0614; purine-nucleoside/S-methyl-5'-thioadenosine phosphorylase / adenosine deaminase: D781_0846; purine/pyrimidine-nucleoside phosphorylase: D781_0959.
3. Guanine => Xanthine. Guanine + H2O <=> Xanthine + Ammonia (R01676, EC 3.5.4.3). Catalysed by guanine deaminase: D781_2351.
4. Xanthine => Urate. Reaction R02103 (D781_2350, D781_2349), as in step 7 of reaction sequence 5.

Further reactions
- AMP => Adenine. AMP + H2O <=> Adenine + D-Ribose 5-phosphate (R00182, EC 3.2.2.4). Catalysed by AMP nucleosidase: D781_2948; pyrimidine/purine-5'-nucleotide nucleosidase: D781_3540.
- Adenine <=> AMP. AMP + Diphosphate <=> Adenine + 5-Phospho-alpha-D-ribose 1-diphosphate (R00190, EC 2.4.2.7). Catalysed by adenine phosphoribosyltransferase: D781_1056.
- Adenine => Hypoxanthine. Adenine + H2O <=> Hypoxanthine + Ammonia (R01244, EC 3.5.4.2). Catalysed by adenine deaminase: D781_1038.
- Hypoxanthine => IMP. IMP + Diphosphate <=> Hypoxanthine + 5-Phospho-alpha-D-ribose 1-diphosphate (R01132, EC 2.4.2.8). Catalysed by hypoxanthine phosphoribosyltransferase: D781_3723.
- GMP => IMP. IMP + Ammonia + NADP+ <=> GMP + NADPH + H+ (R01134, EC 1.7.1.7). Catalysed by GMP reductase: D781_0729.
- dGTP => Deoxyguanosine. dGTP + H2O <=> Deoxyguanosine + Triphosphate (R01856, EC 3.1.5.1). Catalysed by dGTPase: D781_0741.
- dGMP => Deoxyguanosine. dGMP + H2O <=> Deoxyguanosine + Orthophosphate (R01968, EC 3.1.3.5, 3.1.3.89). Catalysed by 5'-nucleotidase: D781_1149; 5'/3'-nucleotidase: D781_0516, D781_0783; 5'-deoxynucleotidase: D781_3101; 5'-nucleotidase / UDP-sugar diphosphatase: D781_1070.
- Deoxyguanosine <=> Guanine. Deoxyguanosine + Orthophosphate <=> Guanine + 2-Deoxy-D-ribose 1-phosphate (R01969, EC 2.4.2.1). Catalysed by purine-nucleoside phosphorylase: D781_0614.
- Guanine => GMP. GMP + Diphosphate <=> Guanine + 5-Phospho-alpha-D-ribose 1-diphosphate (R01229, EC 2.4.2.22, 2.4.2.8). Catalysed by hypoxanthine phosphoribosyltransferase: D781_3723; xanthine phosphoribosyltransferase: D781_0912.
- dGMP <=> dGDP. ATP + dGMP <=> ADP + dGDP (R02090, EC 2.7.4.8). Catalysed by guanylate kinase: D781_4530.
- CMP => Cytosine. CMP + H2O <=> Cytosine + D-Ribose 5-phosphate (R00510, EC 3.2.2.10). Catalysed by pyrimidine/purine-5'-nucleotide nucleosidase: D781_3540.
- Cytosine => Uracil. Cytosine + H2O <=> Uracil + Ammonia (R00974, EC 3.5.4.1). Catalysed by cytosine/creatinine deaminase: D781_4314.
- Uracil => UMP. UMP + Diphosphate <=> Uracil + 5-Phospho-alpha-D-ribose 1-diphosphate (R00966, EC 2.4.2.9). Catalysed by uracil phosphoribosyltransferase: D781_3292.
- UMP => Uridine. UMP + H2O <=> Uridine + Orthophosphate (R00963, EC 3.1.3.5). Catalysed by 5'-nucleotidase: D781_1149; 5'/3'-nucleotidase: D781_0516, D781_0783; 5'-nucleotidase / UDP-sugar diphosphatase: D781_1070.
- Uridine => UMP. ATP + Uridine <=> ADP + UMP (R00964, EC 2.7.1.48). Catalysed by uridine kinase: D781_1483.
- UMP => Uracil. UMP + H2O <=> Uracil + D-Ribose 5-phosphate (R12955, EC 3.2.2.10). Catalysed by pyrimidine/purine-5'-nucleotide nucleosidase: D781_3540.
- Uridine => UMP. GTP + Uridine <=> GDP + UMP (R00968, EC 2.7.1.48). Catalysed by uridine kinase: D781_1483.
- Uridine => Uracil. Uridine + H2O <=> Uracil + D-Ribose (R01080, EC 3.2.2.3, 3.2.2.8). Catalysed by pyrimidine-specific ribonucleoside hydrolase: D781_1130.
- Uridine <=> Uracil. Uridine + Orthophosphate <=> Uracil + alpha-D-Ribose 1-phosphate (R01876, EC 2.4.2.2, 2.4.2.3). Catalysed by uridine phosphorylase: D781_0210, D781_0950; purine/pyrimidine-nucleoside phosphorylase: D781_0959.
- CMP => Cytidine. CMP + H2O <=> Cytidine + Orthophosphate (R00511, EC 3.1.3.5). Catalysed by 5'-nucleotidase: D781_1149; 5'/3'-nucleotidase: D781_0516, D781_0783; 5'-nucleotidase / UDP-sugar diphosphatase: D781_1070.
- Cytidine => CMP. ATP + Cytidine <=> ADP + CMP (R00513, EC 2.7.1.48). Catalysed by uridine kinase: D781_1483.
- CMP <=> CDP. ATP + CMP <=> ADP + CDP (R00512, EC 2.7.4.25). Catalysed by CMP/dCMP kinase: D781_1614.
- Cytidine => CMP. GTP + Cytidine <=> GDP + CMP (R00517, EC 2.7.1.48). Catalysed by uridine kinase: D781_1483.
- Cytidine => Uridine. Cytidine + H2O <=> Uridine + Ammonia (R01878, EC 3.5.4.5). Catalysed by cytidine deaminase: D781_1476.
- Cytidine => Cytosine. Cytidine + H2O <=> Cytosine + D-Ribose (R02137, EC 3.2.2.8). Catalysed by pyrimidine-specific ribonucleoside hydrolase: D781_1130.
- Cytidine <=> Cytosine. Cytidine + Orthophosphate <=> Cytosine + alpha-D-Ribose 1-phosphate (R02296, EC 2.4.2.2). Catalysed by purine/pyrimidine-nucleoside phosphorylase: D781_0959.
- dCTP => dCMP. dCTP + H2O <=> dCMP + Diphosphate (R01668, EC 3.6.1.65). Catalysed by (d)CTP diphosphatase: D781_2464.
- dUMP => dUDP. ATP + dUMP <=> ADP + dUDP (R02098, EC 2.7.4.9). Catalysed by dTMP kinase: D781_1821.
- dUMP => Deoxyuridine. dUMP + H2O <=> Deoxyuridine + Orthophosphate (R02102, EC 3.1.3.5, 3.1.3.89). Catalysed by 5'-nucleotidase: D781_1149; 5'/3'-nucleotidase: D781_0516, D781_0783; 5'-deoxynucleotidase: D781_3101; 5'-nucleotidase / UDP-sugar diphosphatase: D781_1070.
- Deoxyuridine => dUMP. ATP + Deoxyuridine <=> ADP + dUMP (R02099, EC 2.7.1.21). Catalysed by thymidine kinase: D781_2448.
- dCMP => Deoxycytidine. dCMP + H2O <=> Deoxycytidine + Orthophosphate (R01664, EC 3.1.3.5, 3.1.3.89). Catalysed by 5'-nucleotidase: D781_1149; 5'/3'-nucleotidase: D781_0516, D781_0783; 5'-deoxynucleotidase: D781_3101; 5'-nucleotidase / UDP-sugar diphosphatase: D781_1070.
- dCMP <=> dCDP. ATP + dCMP <=> ADP + dCDP (R01665, EC 2.7.4.25). Catalysed by CMP/dCMP kinase: D781_1614.
- Deoxycytidine => Deoxyuridine. Deoxycytidine + H2O <=> Deoxyuridine + Ammonia (R02485, EC 3.5.4.5). Catalysed by cytidine deaminase: D781_1476.
- dCTP => dUTP. dCTP + H2O <=> dUTP + Ammonia (R02325, EC 3.5.4.13). Catalysed by dCTP deaminase: D781_1484.
- dTMP => Thymidine. dTMP + H2O <=> Thymidine + Orthophosphate (R01569, EC 3.1.3.5, 3.1.3.89). Catalysed by 5'-nucleotidase: D781_1149; 5'/3'-nucleotidase: D781_0516, D781_0783; 5'-deoxynucleotidase: D781_3101; 5'-nucleotidase / UDP-sugar diphosphatase: D781_1070.
- Thymidine => dTMP. ATP + Thymidine <=> ADP + dTMP (R01567, EC 2.7.1.21). Catalysed by thymidine kinase: D781_2448.
- dTMP => Thymine. dTMP + H2O <=> Thymine + 2-Deoxy-D-ribose 1-phosphate (R12956, EC 3.2.2.10). Catalysed by pyrimidine/purine-5'-nucleotide nucleosidase: D781_3540.
- Thymidine <=> Thymine. Thymidine + Orthophosphate <=> Thymine + 2-Deoxy-D-ribose 1-phosphate (R01570, EC 2.4.2.2, 2.4.2.4). Catalysed by thymidine phosphorylase: D781_0612; purine/pyrimidine-nucleoside phosphorylase: D781_0959.
- dTTP => dTMP. dTTP + H2O <=> dTMP + Diphosphate (R11323, EC 3.6.1.9, 3.6.1.-). Catalysed by nucleoside triphosphate diphosphatase: D781_0754; nucleoside triphosphate pyrophosphatase: D781_4140.
- Inosine <=> IMP. ATP + Inosine <=> ADP + IMP (R01131, EC 2.7.1.73). Catalysed by inosine kinase: D781_1067.
- Adenosine <=> Adenine. Adenosine + Orthophosphate <=> Adenine + alpha-D-Ribose 1-phosphate (R01561, EC 2.4.2.1). Catalysed by purine-nucleoside phosphorylase: D781_0614; purine-nucleoside/S-methyl-5'-thioadenosine phosphorylase / adenosine deaminase: D781_0846; purine/pyrimidine-nucleoside phosphorylase: D781_0959.
- Xanthine => Xanthosine 5'-phosphate. Xanthosine 5'-phosphate + Diphosphate <=> Xanthine + 5-Phospho-alpha-D-ribose 1-diphosphate (R02142, EC 2.4.2.22, 2.4.2.8). Catalysed by hypoxanthine phosphoribosyltransferase: D781_3723; xanthine phosphoribosyltransferase: D781_0912.
- Xanthosine 5'-phosphate => Xanthosine. Xanthosine 5'-phosphate + H2O <=> Xanthosine + Orthophosphate (R02719, EC 3.1.3.5). Catalysed by 5'-nucleotidase: D781_1149; 5'/3'-nucleotidase: D781_0516, D781_0783; 5'-nucleotidase / UDP-sugar diphosphatase: D781_1070.
- Xanthosine <=> Xanthine. Xanthosine + Orthophosphate <=> Xanthine + alpha-D-Ribose 1-phosphate (R02297, EC 2.4.2.1). Catalysed by purine-nucleoside phosphorylase: D781_0614; purine/pyrimidine-nucleoside phosphorylase: D781_0959.
- ATP => AMP. ATP + H2O <=> AMP + Diphosphate (R00087, EC 3.6.1.9). Catalysed by nucleoside triphosphate diphosphatase: D781_0754.
- ATP => dATP. ATP + Formate <=> dATP + CO2 + H2O (R11634, EC 1.1.98.6). Catalysed by ribonucleoside-triphosphate reductase (formate): D781_0445.
- GTP => GMP. GTP + H2O <=> GMP + Diphosphate (R00426, EC 3.6.1.9). Catalysed by nucleoside triphosphate diphosphatase: D781_0754.
- GTP => dGTP. GTP + Formate <=> dGTP + CO2 + H2O (R11633, EC 1.1.98.6). Catalysed by ribonucleoside-triphosphate reductase (formate): D781_0445.
- UTP => UMP. UTP + H2O <=> UMP + Diphosphate (R00662, EC 3.6.1.9, 3.6.1.-). Catalysed by nucleoside triphosphate diphosphatase: D781_0754; nucleoside triphosphate pyrophosphatase: D781_4140; UTP pyrophosphatase: D781_4039.
- UTP => dUTP. UTP + Formate <=> dUTP + CO2 + H2O (R11635, EC 1.1.98.6). Catalysed by ribonucleoside-triphosphate reductase (formate): D781_0445.
- CTP => CMP. CTP + H2O <=> CMP + Diphosphate (R00515, EC 3.6.1.65, 3.6.1.9, 3.6.1.-). Catalysed by nucleoside triphosphate diphosphatase: D781_0754; nucleoside triphosphate pyrophosphatase: D781_4140; (d)CTP diphosphatase: D781_2464.
- CTP => dCTP. CTP + Formate <=> dCTP + CO2 + H2O (R11636, EC 1.1.98.6). Catalysed by ribonucleoside-triphosphate reductase (formate): D781_0445.
- Guanosine <=> GMP. ATP + Guanosine <=> ADP + GMP (R01228, EC 2.7.1.73). Catalysed by inosine kinase: D781_1067.
- XTP => Xanthosine 5'-phosphate. XTP + H2O <=> Xanthosine 5'-phosphate + Diphosphate (R02720, EC 3.6.1.66). Catalysed by XTP/dITP diphosphohydrolase: D781_3775.
- dIDP <=> dITP. ATP + dIDP <=> ADP + dITP (R03530, EC 2.7.4.6). Catalysed by nucleoside-diphosphate kinase: D781_3366.
- dITP => 2'-Deoxyinosine 5'-phosphate. dITP + H2O <=> 2'-Deoxyinosine 5'-phosphate + Diphosphate (R03531, EC 3.6.1.66). Catalysed by XTP/dITP diphosphohydrolase: D781_3775.
- 2'-Deoxyinosine 5'-phosphate => Deoxyinosine. 2'-Deoxyinosine 5'-phosphate + H2O <=> Deoxyinosine + Orthophosphate (R12958, EC 3.1.3.5, 3.1.3.89). Catalysed by 5'-nucleotidase: D781_1149; 5'/3'-nucleotidase: D781_0516, D781_0783; 5'-deoxynucleotidase: D781_3101; 5'-nucleotidase / UDP-sugar diphosphatase: D781_1070.
- Deoxyinosine <=> Hypoxanthine. Deoxyinosine + Orthophosphate <=> Hypoxanthine + 2-Deoxy-D-ribose 1-phosphate (R02748, EC 2.4.2.1). Catalysed by purine-nucleoside phosphorylase: D781_0614.
- XTP => XDP. XTP + H2O <=> XDP + Orthophosphate (R12589, EC 3.6.1.73). Catalysed by inosine/xanthosine triphosphatase: D781_0626.
- ITP => IDP. ITP + H2O <=> IDP + Orthophosphate (R00719, EC 3.6.1.73). Catalysed by inosine/xanthosine triphosphatase: D781_0626.
- IDP <=> ITP. ATP + IDP <=> ADP + ITP (R00722, EC 2.7.4.6). Catalysed by nucleoside-diphosphate kinase: D781_3366.
- dAMP <=> dADP. ATP + dAMP <=> ADP + dADP (R01547, EC 2.7.4.3). Catalysed by adenylate kinase: D781_1062.
- dAMP => Deoxyadenosine. dAMP + H2O <=> Deoxyadenosine + Orthophosphate (R02088, EC 3.1.3.5, 3.1.3.89). Catalysed by 5'-nucleotidase: D781_1149; 5'/3'-nucleotidase: D781_0516, D781_0783; 5'-deoxynucleotidase: D781_3101; 5'-nucleotidase / UDP-sugar diphosphatase: D781_1070.
- Deoxyadenosine => Deoxyinosine. Deoxyadenosine + H2O <=> Deoxyinosine + Ammonia (R02556, EC 3.5.4.4). Catalysed by adenosine deaminase: D781_2379.
- Deoxyadenosine <=> Adenine. Deoxyadenosine + Orthophosphate <=> Adenine + 2-Deoxy-D-ribose 1-phosphate (R02557, EC 2.4.2.1). Catalysed by purine-nucleoside phosphorylase: D781_0614.

This pathway is Nucleotide metabolism - Serratia sp. FGI94.
KEGG pathway smaf01232
Class: Pathway map

Modules complete in this genome
- Adenine ribonucleotide biosynthesis, IMP => ADP,ATP (M00049)
- Guanine ribonucleotide biosynthesis, IMP => GDP,GTP (M00050)
- Pyrimidine ribonucleotide biosynthesis, UMP => UDP/UTP,CDP/CTP (M00052)
- Deoxyribonucleotide biosynthesis, ADP/GDP/CDP/UDP => dATP/dGTP/dCTP/dUTP (M00053)
- Pyrimidine deoxyribonucleotide biosynthesis, UDP => dTTP (M00938)
- Guanine ribonucleotide degradation, GMP => Urate (M00959)
- Adenine ribonucleotide degradation, AMP => Urate (M00958)
